One subsystem of PlantCoreMetabolism v1.3.0 (NAMlab/PlantEd), a genome-scale metabolic model of an organism or community that the file does not name: 6 reactions.

- VAL + 2-KETOGLUTARATE <-> 2-KETO-ISOVALERATE + GLT in the mitochondrion. BRANCHED-CHAINAMINOTRANSFERVAL-RXN:Branched-chain amino acid aminotransferase (EC 2.6.1.42), no gene assigned.
- VAL + 2-KETOGLUTARATE <-> 2-KETO-ISOVALERATE + GLT in the plastid. BRANCHED-CHAINAMINOTRANSFERVAL-RXN:Branched-chain amino acid aminotransferase (EC 2.6.1.42), no gene assigned.
- VAL + 2-KETOGLUTARATE <-> 2-KETO-ISOVALERATE + GLT in the mitochondrion. BRANCHED-CHAINAMINOTRANSFERVAL-RXN:Branched-chain amino acid aminotransferase (EC 2.6.1.42), no gene assigned.
- VAL + 2-KETOGLUTARATE <-> 2-KETO-ISOVALERATE + GLT in the plastid. BRANCHED-CHAINAMINOTRANSFERVAL-RXN:Branched-chain amino acid aminotransferase (EC 2.6.1.42), no gene assigned.
- VAL + 2-KETOGLUTARATE <-> 2-KETO-ISOVALERATE + GLT in the mitochondrion. BRANCHED-CHAINAMINOTRANSFERVAL-RXN:Branched-chain amino acid aminotransferase (EC 2.6.1.42), no gene assigned.
- VAL + 2-KETOGLUTARATE <-> 2-KETO-ISOVALERATE + GLT in the plastid. BRANCHED-CHAINAMINOTRANSFERVAL-RXN:Branched-chain amino acid aminotransferase (EC 2.6.1.42), no gene assigned.

Subsystem: valinedegradationII